Cofactor and Prosthetic Group Biosynthesis, Porphyrin and Chlorophyll Metabolism in an organism or community that the file does not name
Subsystem of CP045359 (sDiegoMart/coralme), a genome-scale metabolic model of an organism or community that the file does not name. It holds 3 reactions and 4 genes.
The model file names no subsystems; reactions are grouped by the subsystem or pathway that their identifiers have in BiGG, VMH, KEGG or MetaCyc, so a group may be only a fragment of its pathway.

1. Hydrogenobyrinic acid a c diamide synthase  glutamine hydrolysing, EC 6.3.5.11, 6.3.5.9
   2 ATP + H2O + 2 L-Glutamine + Hydrogenobyrinate => 2 ADP + 2 L-Glutamate + 2 H+ + Diphosphate + Hydrogenobyrinate a,c diamide  (cytosol)
   Genes: G_PA14_47760

2. Cobaltochelatase, EC 6.6.1.2
   ATP + H2O + Co2+ + Hydrogenobyrinate a,c diamide => ADP + Phosphate + 2 H+ + Cob(II)yrinate a,c diamide  (cytosol)
   Genes: G_PA14_25970 or G_PA14_39640

3. Cobalamin biosynthesis, EC 1.13.11.79
   H2O + O2 + Reduced FMN => Urea + D-Erythrose 4-phosphate + 5,6-Dimethylbenzimidazole + 1,2-Dioxopropanoic acid  (cytosol)
   Genes: G_PA14_47750

Genes: G_PA14_47760, G_PA14_25970, G_PA14_39640, G_PA14_47750